A KEGG organism pathway
Organism: Acinetobacter baumannii MDR-ZJ06 (Prokaryotes > Bacteria > other Gammaproteobacteria > Acinetobacter)
The steps and any description are KEGG's general ones. This genome's genes are matched to them by orthology.

[Reactions]
Chloroacetaldehyde => Chloroacetic acid. Chloroacetaldehyde + NAD+ + H2O <=> Chloroacetic acid + NADH + H+ (R05286, EC 1.2.1.3). Catalysed by aldehyde dehydrogenase (NAD+): ABZJ_02803.
trans-3-Chloro-2-propene-1-ol => trans-3-Chloroallyl aldehyde. trans-3-Chloro-2-propene-1-ol + NAD+ <=> trans-3-Chloroallyl aldehyde + NADH + H+ (R05233, EC 1.1.1.1). Catalysed by alcohol dehydrogenase: ABZJ_03152, ABZJ_02397; S-(hydroxymethyl)glutathione dehydrogenase / alcohol dehydrogenase: ABZJ_01978; alcohol dehydrogenase: ABZJ_02450.
trans-3-Chloroallyl aldehyde => trans-3-Chloroacrylic acid. trans-3-Chloroallyl aldehyde + H2O <=> trans-3-Chloroacrylic acid + 2 H+ (R05237, EC 1.2.1.3). Catalysed by aldehyde dehydrogenase (NAD+): ABZJ_02803.
cis-3-Chloro-2-propene-1-ol => cis-3-Chloroallyl aldehyde. cis-3-Chloro-2-propene-1-ol + NAD+ <=> cis-3-Chloroallyl aldehyde + NADH + H+ (R05234, EC 1.1.1.1). Catalysed by alcohol dehydrogenase: ABZJ_03152, ABZJ_02397; S-(hydroxymethyl)glutathione dehydrogenase / alcohol dehydrogenase: ABZJ_01978; alcohol dehydrogenase: ABZJ_02450.
cis-3-Chloroallyl aldehyde => cis-3-Chloroacrylic acid. cis-3-Chloroallyl aldehyde + H2O <=> cis-3-Chloroacrylic acid + 2 H+ (R05238, EC 1.2.1.3). Catalysed by aldehyde dehydrogenase (NAD+): ABZJ_02803.

The pathway described above: Chloroalkane and chloroalkene degradation - Acinetobacter baumannii MDR-ZJ06
KEGG pathway abz00625
Class: Metabolism > Xenobiotics biodegradation and metabolism
